Organism: Saccharomyces cerevisiae
Category: Metabolite Pathway / Metabolic

Description:
The biosynthesis of cardiolipin (CL) begins in the endoplasmic reticulum. Glycerone phosphate interacts with an NADPH resulting in the release of NADP and glycerol 3-phosphate. Glycerol 3-phosphate reacts with glycerol-3-phosphate O-acyltransferase resulting in the release of 1-acyl-sn-glycerol 3-phosphate (lysophosphatidic acid or LysoPA). The resulting compound reacts with an acyl-CoA via lysophosphatidate acyltransferase, resulting in the release of a phosphatidic acid (PA or 1,2-diacyl-sn-glycerol 3-phosphate). Phosphatidic acid is transported to the mitochondrial outer membrane. Once in, it gets transported into the mitochondrial inner membrane. The phosphatidic acid reacts with cytidine triphosphate through a phosphatidate cytidyltransferase resulting in the release of a CDP-diacylglycerol (CDP-DG). The resulting compound reacts with a glycerol 3-phosphate through a CDP-diacylglycerol-glycerol-3-phosphate 3-phosphatidyltransferase resulting in the release of cytidine monophosphate and phosphatidylglycerophosphate (PGP). PGP reacts with phosphatidylglycerophosphatase GEP4 resulting in the release of phosphatidylglycerol (PG). PG reacts with a CDP-DG through a cardiolipin synthase resulting in the release of CL and cytidine monophosphate. Cardiolipin remodelling begins with the removal of an acyl chain to form 1-monolysocardiolipin (1-MLCL) via the lipase Cld1p. This is followed by the enzyme Taz1p transferring an acyl chain from a phospholipid (e.g. phosphatidylcholine) to reform cardiolipin.

Proteins:
Glycerol-3-phosphate O-acyltransferase 2 (GPT2, P36148); Glycerol-3-phosphate O-acyltransferase 1 (SCT1, P32784); acyl-CoA:lyso-phospholipid acyltransferase (ALE1, Q08548); Probable 1-acyl-sn-glycerol-3-phosphate acyltransferase (SLC1, P33333); Lipase 4 (TGL4, P36165); Lysophosphatidic acid:oleoyl-CoA acyltransferase 1 (LOA1, Q06508); Lipase 5 (TGL5, Q12043); CDP-diacylglycerol--glycerol-3-phosphate 3-phosphatidyltransferase (PGS1, P25578); Phosphatidate cytidylyltransferase, mitochondrial (TAM41, P53230); Phosphatidylglycerophosphatase GEP4, mitochondrial (GEP4, P38812); Protein UPS1, mitochondrial (UPS1, Q05776); Mitochondrial distribution and morphology protein 34 (MDM34, P53083); Phosphatidate cytidylyltransferase (CDS1, P38221); Mitochondrial distribution and morphology protein 35 (MDM35, O60200); Maintenance of mitochondrial morphology protein 1 (MMM1, P41800); Mitochondrial distribution and morphology protein 10 (MDM10, P18409); Mitochondrial distribution and morphology protein 12 (MDM12, Q92328); Cardiolipin synthase (CMP-forming) (CRD1, Q07560); lipase Cldp1 (CENPK1137D_3078, N1P9W4); transacylase Taz1p (CENPK1137D_1833, N1NWI7)

Metabolites:
(2E)-Hexadecenoyl-CoA; 1-MLCL(0:0/16:0/16:0/16:0); 1-palmitoylglycerol 3-phosphate; 2-MLCL(16:0/16:0/16:0/0:0); CDP-DG(14:1(11Z)/14:1(11Z)); CDP-DG(14:1(9Z)/28:1(11Z)); CL(14:1(11Z)/14:1(11Z)/14:1(9Z)/28:1(11Z)); Coenzyme A; Cytidine monophosphate; Cytidine triphosphate; Glycerol 3-phosphate; Glycerone phosphate; Hydrogen Ion; NADP; NADPH; PA(14:1(11Z)/14:1(11Z)); PG(16:0/16:0); PGP(16:0/16:0); Palmityl-CoA; Phosphate; Pyrophosphate; Water

Steps:
1. Hydrogen Ion + Glycerone phosphate + NADPH => NADP + Glycerol 3-phosphate
2. (2E)-Hexadecenoyl-CoA + Glycerol 3-phosphate => Coenzyme A + 1-palmitoylglycerol 3-phosphate; catalysed by Glycerol-3-phosphate O-acyltransferase (GPT2, SCT1)
3. Palmityl-CoA + 1-palmitoylglycerol 3-phosphate => Coenzyme A + PA(14:1(11Z)/14:1(11Z)); catalysed by oleoyl-CoA: lysophosphatidate acyltransferase (LOA1, ALE1, TGL4, SLC1, TGL5)
4. Transport: PA(14:1(11Z)/14:1(11Z)) [Mitochondrial Outer Membrane] => PA(14:1(11Z)/14:1(11Z)) [Inner Membrane]; transporter: Ups1/Mdm35p heterodimer (UPS1, MDM35)
5. Transport: PA(14:1(11Z)/14:1(11Z)) [Endoplasmic Reticulum] => PA(14:1(11Z)/14:1(11Z)) [Mitochondrial Outer Membrane]; transporter: ERMES COMPLEX (MMM1, MDM12, MDM10, MDM34)
6. Cytidine triphosphate + PA(14:1(11Z)/14:1(11Z)) + Hydrogen Ion => Pyrophosphate + CDP-DG(14:1(11Z)/14:1(11Z)); catalysed by Phosphatidate cytidylyltransferase (CDS1, TAM41); EC 2.7.7.41
7. CDP-DG(14:1(11Z)/14:1(11Z)) + Glycerol 3-phosphate => Cytidine monophosphate + PGP(16:0/16:0) + Hydrogen Ion; catalysed by CDP-diacylglycerol--glycerol-3-phosphate 3-phosphatidyltransferase (PGS1); EC 2.7.8.5
8. Water + PGP(16:0/16:0) => PG(16:0/16:0) + Phosphate; catalysed by Phosphatidylglycerophosphatase GEP4, mitochondrial (GEP4); EC 3.1.3.27
9. PG(16:0/16:0) + CDP-DG(14:1(9Z)/28:1(11Z)) => Cytidine monophosphate + Hydrogen Ion + CL(14:1(11Z)/14:1(11Z)/14:1(9Z)/28:1(11Z)); catalysed by Cardiolipin synthase (CMP-forming) (CRD1); EC 2.7.8.41
10. CL(14:1(11Z)/14:1(11Z)/14:1(9Z)/28:1(11Z)) => CL(14:1(11Z)/14:1(11Z)/14:1(9Z)/28:1(11Z)) (the change is not specified)
11. CL(14:1(11Z)/14:1(11Z)/14:1(9Z)/28:1(11Z)) => 1-MLCL(0:0/16:0/16:0/16:0); catalysed by lipase Cldp1 (CENPK1137D_3078)
12. 1-MLCL(0:0/16:0/16:0/16:0) => 2-MLCL(16:0/16:0/16:0/0:0)
13. 2-MLCL(16:0/16:0/16:0/0:0) => 2-MLCL(16:0/16:0/16:0/0:0) (the change is not specified)
14. 2-MLCL(16:0/16:0/16:0/0:0) => CL(14:1(11Z)/14:1(11Z)/14:1(9Z)/28:1(11Z)); catalysed by transacylase Taz1p (CENPK1137D_1833)

References:
PMID 8196651, PMID 7961476, PMID 15210723, PMID 7476212, PMID 8789261, PMID 9169874, PMID 11544256, PMID 8196765, PMID 24374639, PMID 7608137, PMID 1332308, PMID 8972579, PMID 8203164

Pathway: Cardiolipin Biosynthesis CL(14:1(11Z)/14:1(11Z)/14:1(9Z)/28:1(11Z)) (SMP0008500, PW009358)